# DNA replication - Haemophilus influenzae F3047 (nontypeable)
KEGG pathway hil03030
Organism: Haemophilus influenzae F3047 (nontypeable) (Prokaryotes > Bacteria > other Gammaproteobacteria > Haemophilus)
Derived from the reference map by orthology, which does not show that the pathway is active here.
Class: Genetic Information Processing > Replication and repair

A complex network of interacting proteins and enzymes is required for DNA replication. Generally, DNA replication follows a multistep enzymatic pathway. At the DNA replication fork, a DNA helicase (DnaB or MCM complex) precedes the DNA synthetic machinery and unwinds the duplex parental DNA in cooperation with the SSB or RPA. On the leading strand, replication occurs continuously in a 5 to 3 direction, whereas on the lagging strand, DNA replication occurs discontinuously by synthesis and joining of short Okazaki fragments. In prokaryotes, the leading strand replication apparatus consists of a DNA polymerase (pol III core), a sliding clamp (beta), and a clamp loader (gamma delta complex). The DNA primase (DnaG) is needed to form RNA primers. Normally, during replication of the lagging-strand DNA template, an RNA primer is removed either by an RNase H or by the 5 to 3 exonuclease activity of DNA pol I, and the DNA ligase joins the Okazaki fragments. In eukaryotes, three DNA polymerases (alpha, delta, and epsilon) have been identified. DNA primase forms a permanent complex with DNA polymerase alpha. PCNA and RFC function as a clamp and a clamp loader. FEN 1 and RNase H1 remove the RNA from the Okazaki fragments and DNA ligase I joins the DNA.

Genes
- HICON_13360: DNA polymerase III epsilon subunit [K02342; EC 2.7.7.7]
- HICON_06580: DNA polymerase III alpha subunit [K02337; EC 2.7.7.7]
- HICON_14640: DNA polymerase III/DNA elongation factor III, tau and gamma subunits [K02343; EC 2.7.7.7]
- HICON_09620: DNA polymerase III, delta prime subunit [K02341; EC 2.7.7.7]
- HICON_04800: DNA polymerase III, delta subunit [K02340; EC 2.7.7.7]
- HICON_02920: DNA polymerase III, psi subunit [K02344; EC 2.7.7.7]
- HICON_17140: DNA polymerase III, chi subunit [K02339; EC 2.7.7.7]
- HICON_04080: DNA polymerase III, beta subunit [K02338; EC 2.7.7.7]
- HICON_00090: replicative DNA helicase [K02314; EC 5.6.2.3]
- HICON_08870: DNA primase [K02316; EC 2.7.7.101]
- ssb (HICON_12230): Single-stranded DNA-binding protein [K03111]
- HICON_10440: single-stranded DNA-binding protein [K03111]
- ssb3 (HICON_15400): Single-strand binding protein [K03111]
- HICON_13350: ribonuclease HI [K03469; EC 3.1.26.4]
- HICON_02270: ribonuclease HII, degrades RNA of DNA-RNA hybrids [K03470; EC 3.1.26.4]
- ligA (HICON_01890): DNA ligase, NAD(+)-dependent [K01972; EC 6.5.1.2]
